Cardiolipin Biosynthesis CL(14:0/22:6(4Z,7Z,10Z,13Z,16Z,19Z)/16:0/16:0) (SMP0299374, PW305017)

Organism: Mus musculus
Category: Metabolite Pathway / Metabolic
Propagated by homology from PW223040

Description
Cardiolipin (CL) is an important component of the inner mitochondrial membrane where it constitutes about 20% of the total lipid composition. It is essential for the optimal function of numerous enzymes that are involved in mitochondrial energy metabolism (Wikipedia). Cardiolipin biosynthesis occurs mainly in the mitochondria, but there also exists an alternative synthesis route for CDP-diacylglycerol that takes place in the endoplasmic reticulum. This second route may supplement this pathway. All membrane-localized enzymes are coloured dark green in the image. First, dihydroxyacetone phosphate (or glycerone phosphate) from glycolysis is used by the cytosolic enzyme glycerol-3-phosphate dehydrogenase [NAD(+)] to synthesize sn-glycerol 3-phosphate. Second, the mitochondrial outer membrane enzyme glycerol-3-phosphate acyltransferase esterifies an acyl-group to the sn-1 position of sn-glycerol 3-phosphate to form 1-acyl-sn-glycerol 3-phosphate (lysophosphatidic acid or LPA). Third, the enzyme 1-acyl-sn-glycerol-3-phosphate acyltransferase converts LPA into phosphatidic acid (PA or 1,2-diacyl-sn-glycerol 3-phosphate) by esterifying an acyl-group to the sn-2 position of the glycerol backbone. PA is then transferred to the inner mitochondrial membrane to continue cardiolipin synthesis. Fourth, magnesium-dependent phosphatidate cytidylyltransferase catalyzes the conversion of PA into CDP-diacylglycerol. Fifth, CDP-diacylglycerol--glycerol-3-phosphate 3-phosphatidyltransferase synthesizes phosphatidylglycerophosphate (PGP). Sixth, phosphatidylglycerophosphatase and protein-tyrosine phosphatase dephosphorylates PGP to form phosphatidylglycerol (PG). Last, cardiolipin synthase catalyzes the synthesis of cardiolipin by transferring a phosphatidyl group from a second CDP-diacylglycerol to PG. It requires a divalent metal cation cofactor.

Reactions among these elements
1. Dihydroxyacetone phosphate + NADH => Glycerol 3-phosphate + NAD; catalyst: Glycerol-3-phosphate dehydrogenase [NAD(+)], cytoplasmic (Gpd1)
2. CDP-DG(14:0/18:1(9Z)) + Glycerol 3-phosphate => PGP(14:0/18:1(9Z)) + Cytidine monophosphate; catalyst: CDP-diacylglycerol--glycerol-3-phosphate 3-phosphatidyltransferase, mitochondrial
3. Tetradecanoyl-CoA  + Glycerol 3-phosphate => Coenzyme A + LysoPA(14:0/0:0); catalyst: Glycerol-3-phosphate acyltransferase (Gpam), glycerol-3-phosphate acyltransferase
4. LysoPA(14:0/0:0) + Oleoyl-CoA => Coenzyme A + PA(14:0/18:1(9Z)); catalyst: 1-Acyl-sn-glycerol-3-phosphate acyltransferase epsilon

Proteins
Glycerol-3-phosphate dehydrogenase [NAD(+)], cytoplasmic (Gpd1, P13707); Glycerol-3-phosphate dehydrogenase [NAD(+)], cytoplasmic (Gpd1, Q5DTS5); 1-Acyl-sn-glycerol-3-phosphate acyltransferase epsilon (Agpat5, Q9D1E8); 1-acyl-sn-glycerol-3-phosphate acyltransferase epsilon (Agpat5, Q8CGN6); Phosphatidate cytidylyltransferase 2 (Cds2, Q99L43); Phosphatidate cytidylyltransferase 2 (Cds2, Q6NSU1); CDP-diacylglycerol--glycerol-3-phosphate 3-phosphatidyltransferase, mitochondrial (Pgs1, Q8BHF7); CDP-diacylglycerol--glycerol-3-phosphate 3-phosphatidyltransferase, mitochondrial (Pgs1, Q8R4R7); Phosphatidylglycerophosphatase and protein-tyrosine phosphatase 1 (Ptpmt1, Q66GT5); Phosphatidylglycerophosphatase and protein-tyrosine phosphatase 1 (Ptpmt1, Q9D622); Glycerol-3-phosphate acyltransferase; Cardiolipin synthase

Genes in the diagram
Gpam, Crls1

Metabolites
CDP-DG(14:0/18:1(9Z)); Coenzyme A; Cytidine monophosphate; Cytidine triphosphate; Dihydroxyacetone phosphate; Glycerol 3-phosphate; Hydrogen Ion; LysoPA(14:0/0:0); NAD; NADH; Oleoyl-CoA; PA(14:0/18:1(9Z)); PG(16:0/16:0); PGP(14:0/18:1(9Z)); Phosphate; Pyrophosphate; Tetradecanoyl-CoA ; Water

References
PMID 3027100, PMID 3755721, PMID 3015943, PMID 1721057, PMID 16682971, PMID 16141072